One subsystem of AGORA2 Pseudomonas aeruginosa PAO1, a genome-scale metabolic model of Pseudomonas aeruginosa PAO1, version 2.01: 14 reactions and 37 genes.
Reactions are grouped by the subsystem they have in other AGORA2 strains.

reaction | equation | compartment | EC | gene rule | PMID
thiol-containing-reductant:hydroperoxide oxidoreductase | 2 Aryl thiol + Hydroperoxide <-> H2O + alcohol + Oxidized thiol-containing reductant (R-S-S-R) | cytoplasm | - | WP_003086262.1 or WP_003083605.1 or DW52_RS0112405 | -
2-mercaptoethanesulfonate,acetoacetate:NADP+ oxidoreductase | Acetoacetate + Coenzyme M + NADP+ <-> CO2 + NADPH + 2-(2-Oxopropylthio)ethanesulfonate | cytoplasm | - | WP_003114229.1 or WP_003097640.1 | -
S-Methyl-3-phospho-1-thio-D-glycerate phosphohydrolase | H2O + S-Methyl-3-phospho-1-thio-D-glycerate <-> H+ + S-Methyl-1-thio-D-glycerate + phosphate | cytoplasm | - | WP_003113205.1 or DW52_RS0103465 or DW52_RS0100410 or WP_003113435.1 | -
Sulfoacetaldehyde acetyltransferase | phosphate + Sulfoacetaldehyde -> Acetyl phosphate + H+ + Sulfite | cytoplasm | 2.3.3.15 | DW52_RS0104535 | -
AMP,sulfite:(FAD) oxidoreductase, irreversible | AMP + FAD + 2 H+ + Sulfite -> 5-adenylyl sulfate(2-) + FADH2 | cytoplasm | - | DW52_RS0113105 and DW52_RS0113110 | -
sulfite reductase (NADPH2) | 5 H+ + 3 NADPH + Sulfite -> 3 H2O + Hydrogen sulfide + 3 NADP+ | cytoplasm | 1.8.1.2 | 208964.12.1908_14.peg or 208964.12.4327_14.peg | -
Thiosulfate thiol sulfurtransferase | 2 Reduced glutathione + thiosulfate(2-) <-> Oxidized glutathione + Hydrogen sulfide + Sulfite | cytoplasm | - | DW52_RS0111665 or DW52_RS0104630 | -
Thiosulfate Sulfurtransferase | hydrogen cyanide + thiosulfate(2-) <-> H+ + Sulfite + thiocyanate | cytoplasm | 2.8.1.1 | DW52_RS0103370 | -
Sulfate adenyltransferase | ATP + GTP + H2O + sulfate -> 5-adenylyl sulfate(2-) + GDP + phosphate + Diphosphate | cytoplasm | 2.7.7.4 | (WP_003094311.1 or DW52_RS0125580) and DW52_RS0125575 | -
Taurine dioxygenase | 2-Oxoglutarate + O2 + Taurine -> Aminoacetaldehyde + CO2 + H+ + Sulfite + Succinate | cytoplasm | 1.14.11.17 | DW52_RS0122640 or DW52_RS0113205 | -
FMN-dependent monooxygenase taurine | Reduced FMN + O2 + Taurine -> Aminoacetaldehyde + FMN + H2O + H+ + Sulfite | cytoplasm | - | DW52_RS0113480 or WP_019372469.1 or DW52_RS0113485 or DW52_RS0119920 or DW52_RS0114975 or WP_046688730.1 or DW52_RS0114965 or WP_047697115.1 | -
3-Phosphoadenylylsulfate:triglucosyl-1-O-alkyl-2-O-acylglycerol 6-sulfotransferase | alpha-D-Glucosyl-1,6-alpha-D-glucosyl-1,6-alpha-D-glucosyl-1,3-1-O- alkyl-2-O-acylglycerol + Phosphoadenosine phosphosulfate <-> 6-Sulfo-alpha-D-glucosyl-1,6-alpha-D-glucosyl-1,6-alpha-D-glucosyl- 1,3-1-O-alkyl-2-O-acylglycerol + H+ + adenosine 3,5-bismonophosphate(4-) | cytoplasm | - | WP_047697491.1 | -
AMP,sulfite:thioredoxin-disulfide oxidoreductase(adenosine-5-phosphosulfate-forming) | H2O + Phosphoadenosine phosphosulfate + Reduced thioredoxin -> AMP + 2 H+ + phosphate + Sulfite + Oxidized thioredoxin | cytoplasm | 1.8.4.10 | DW52_RS0109910 and DW52_RS0109910 | -
Thioredoxin reductase (EC 1.8.1.9) | H+ + NADPH + Oxidized thioredoxin <-> NADP+ + Reduced thioredoxin | cytoplasm | 1.8.1.9 | DW52_RS0115545 or DW52_RS0115070 or WP_047697420.1 or DW52_RS0124000 or DW52_RS0104815 | -

Genes: DW52_RS0113105, DW52_RS0113110, WP_003086262.1, WP_003083605.1, DW52_RS0112405, WP_003114229.1, WP_003097640.1, WP_003113205.1, DW52_RS0103465, DW52_RS0100410, WP_003113435.1, DW52_RS0109910, DW52_RS0104535, WP_003094311.1, DW52_RS0125580, DW52_RS0125575, 208964.12.1908_14.peg, 208964.12.4327_14.peg, DW52_RS0122640, DW52_RS0113205, DW52_RS0113480, WP_019372469.1, DW52_RS0113485, DW52_RS0119920, DW52_RS0114975, WP_046688730.1, DW52_RS0114965, WP_047697115.1, WP_047697491.1, DW52_RS0103370, DW52_RS0115545, DW52_RS0115070, WP_047697420.1, DW52_RS0124000, DW52_RS0104815, DW52_RS0111665, DW52_RS0104630

Subsystem: Sulfur metabolism